A KEGG organism pathway
Organism: Salvelinus namaycush (lake trout) (Eukaryotes > Animals > Fishes > other Teleostei)
Genes are placed on KEGG's reference pathway by orthology. The organism may not use every step.

[Reaction sequence 1]
Step 1: Glycine => 5-Aminolevulinate. Succinyl-CoA + Glycine <=> 5-Aminolevulinate + CoA + CO2 (R00830, EC 2.3.1.37). Catalysed by 5-aminolevulinate synthase: 120037969, 120058273, alas2 (120059372), 120061315.
Step 2: 5-Aminolevulinate => Porphobilinogen. 2 5-Aminolevulinate <=> Porphobilinogen + 2 H2O (R00036, EC 4.2.1.24). Catalysed by porphobilinogen synthase: 120021608, 120026151.
Step 3: Porphobilinogen => Hydroxymethylbilane. 4 Porphobilinogen + H2O <=> Hydroxymethylbilane + 4 Ammonia (R00084, EC 2.5.1.61). Catalysed by hydroxymethylbilane synthase: 120018828, 120028752, hmbsa (120057382).
Step 4: Hydroxymethylbilane => Uroporphyrinogen III. Hydroxymethylbilane <=> Uroporphyrinogen III + H2O (R03165, EC 4.2.1.75). Catalysed by uroporphyrinogen-III synthase: 120041332, uros (120041334).
Step 5: Uroporphyrinogen III => Coproporphyrinogen III. Uroporphyrinogen III <=> Coproporphyrinogen III + 4 CO2 (R03197, EC 4.1.1.37). Catalysed by uroporphyrinogen decarboxylase: 120019985, 120055538.
Step 6: Coproporphyrinogen III => Protoporphyrinogen IX. Coproporphyrinogen III + Oxygen <=> Protoporphyrinogen IX + 2 CO2 + 2 H2O (R03220, EC 1.3.3.3). Catalysed by coproporphyrinogen III oxidase: 120053648, 120054625.
Step 7: Protoporphyrinogen IX => Protoporphyrin. Protoporphyrinogen IX + 3 Oxygen <=> Protoporphyrin + 3 Hydrogen peroxide (R03222, EC 1.3.3.4). Catalysed by protoporphyrinogen/coproporphyrinogen III oxidase: 120031259, 120048538.
Step 8: Protoporphyrin => Heme. Protoporphyrin + Fe2+ <=> Heme + 2 H+ (R00310, EC 4.98.1.1). Catalysed by protoporphyrin/coproporphyrin ferrochelatase: fech (120026438).

[Reaction sequence 2]
Step 1: L-Tryptophan => L-Formylkynurenine. L-Tryptophan + Oxygen <=> L-Formylkynurenine (R00678, EC 1.13.11.11, 1.13.11.52). Catalysed by tryptophan 2,3-dioxygenase: tdo2a (120048033), 120062247; indoleamine 2,3-dioxygenase: 120017416, 120017668, 120063219.
Step 2: L-Formylkynurenine => L-Kynurenine. L-Formylkynurenine + H2O <=> Formate + L-Kynurenine (R01959, EC 3.5.1.9). Catalysed by arylformamidase: 120018170, 120041440.
Step 3: L-Kynurenine => 3-Hydroxy-L-kynurenine. L-Kynurenine + Oxygen + NADPH + H+ <=> 3-Hydroxy-L-kynurenine + NADP+ + H2O (R01960, EC 1.14.13.9). Catalysed by kynurenine 3-monooxygenase: 120017536, 120046481.
Step 4: 3-Hydroxy-L-kynurenine => 3-Hydroxyanthranilate. 3-Hydroxy-L-kynurenine + H2O <=> 3-Hydroxyanthranilate + L-Alanine (R02668, EC 3.7.1.3). Catalysed by kynureninase: 120033373, 120051245.
Step 5: 3-Hydroxyanthranilate => 2-Amino-3-carboxymuconate semialdehyde. 3-Hydroxyanthranilate + Oxygen <=> 2-Amino-3-carboxymuconate semialdehyde (R02665, EC 1.13.11.6). Catalysed by 3-hydroxyanthranilate 3,4-dioxygenase: haao (120046503).
Step 6: 2-Amino-3-carboxymuconate semialdehyde => Quinolinate. Quinolinate + H2O <=> 2-Amino-3-carboxymuconate semialdehyde (R04293). Non-enzymatic.
Step 7: Quinolinate => Nicotinate D-ribonucleotide. Nicotinate D-ribonucleotide + Diphosphate + CO2 <=> Quinolinate + 5-Phospho-alpha-D-ribose 1-diphosphate (R03348, EC 2.4.2.19). Catalysed by nicotinate-nucleotide pyrophosphorylase (carboxylating): 120032846, 120066084.
Step 8: Nicotinate D-ribonucleotide => Deamino-NAD+. ATP + Nicotinate D-ribonucleotide <=> Diphosphate + Deamino-NAD+ (R03005, EC 2.7.7.1, 2.7.7.18). Catalysed by nicotinamide mononucleotide adenylyltransferase: 120019813, nmnat3 (120020470), 120055561, 120059309.
Step 9: Deamino-NAD+ => NAD+. ATP + Deamino-NAD+ + L-Glutamine + H2O <=> AMP + Diphosphate + NAD+ + L-Glutamate (R00257, EC 6.3.5.1). Catalysed by NAD+ synthase (glutamine-hydrolysing): nadsyn1 (120024875).

[Reaction sequence 3 (genes listed for only part of it)]
Step 1: 4-Hydroxybenzoate + all-trans-Polyprenyl diphosphate => 4-Hydroxy-3-polyprenylbenzoate. all-trans-Polyprenyl diphosphate + 4-Hydroxybenzoate <=> 4-Hydroxy-3-polyprenylbenzoate + Diphosphate (R05000, EC 2.5.1.39). Catalysed by 4-hydroxybenzoate polyprenyltransferase: coq2 (120063111).
Step 2: 4-Hydroxy-3-polyprenylbenzoate => 3,4-Dihydroxy-5-polyprenylbenzoate. 4-Hydroxy-3-polyprenylbenzoate + 2 Reduced [2Fe-2S] ferredoxin + Oxygen + 2 H+ <=> 3,4-Dihydroxy-5-polyprenylbenzoate + 2 Oxidized [2Fe-2S] ferredoxin + H2O (R08770, EC 1.14.15.45). Catalysed by 4-hydroxy-3-polyprenylbenzoate 5-hydroxylase / 2-methoxy-6-polyprenylphenol 4-hydroxylase: coq6 (120023635).
Step 3: 3,4-Dihydroxy-5-polyprenylbenzoate => 3-Methoxy-4-hydroxy-5-polyprenylbenzoate. 3,4-Dihydroxy-5-polyprenylbenzoate + S-Adenosyl-L-methionine <=> 3-Methoxy-4-hydroxy-5-polyprenylbenzoate + S-Adenosyl-L-homocysteine (R08771, EC 2.1.1.114). Catalysed by polyprenyldihydroxybenzoate methyltransferase / 3-demethylubiquinol 3-O-methyltransferase: coq3 (120031501), 120048261.
Step 4: 3-Methoxy-4-hydroxy-5-polyprenylbenzoate => 2-Polyprenyl-6-methoxyphenol. 3-Methoxy-4-hydroxy-5-polyprenylbenzoate <=> 2-Polyprenyl-6-methoxyphenol + CO2 (R08772, EC 4.1.1.130). Catalysed by 4-hydroxy-3-methoxy-5-polyprenylbenzoate decarboxylase: coq4 (120025681).
Step 5: 2-Polyprenyl-6-methoxyphenol => 2-Methoxy-6-all-trans-polyprenyl-1,4-benzoquinol. 2-Polyprenyl-6-methoxyphenol + 2 Reduced [2Fe-2S] ferredoxin + Oxygen + 2 H+ <=> 2-Methoxy-6-all-trans-polyprenyl-1,4-benzoquinol + 2 Oxidized [2Fe-2S] ferredoxin + H2O (R13426, EC 1.14.15.46). Catalysed by 4-hydroxy-3-polyprenylbenzoate 5-hydroxylase / 2-methoxy-6-polyprenylphenol 4-hydroxylase: coq6.
Step 6: 2-Methoxy-6-all-trans-polyprenyl-1,4-benzoquinol => 5-Methoxy-2-methyl-3-(all-trans-polyprenyl)benzene-1,4-diol. S-Adenosyl-L-methionine + 2-Methoxy-6-all-trans-polyprenyl-1,4-benzoquinol <=> S-Adenosyl-L-homocysteine + 5-Methoxy-2-methyl-3-(all-trans-polyprenyl)benzene-1,4-diol (R09737, EC 2.1.1.201). Catalysed by 2-methoxy-6-polyprenyl-1,4-benzoquinol methylase: coq5 (120043940).
Step 7: 5-Methoxy-2-methyl-3-(all-trans-polyprenyl)benzene-1,4-diol => 2-Polyprenyl-3-methyl-6-methoxy-1,4-benzoquinone. Reaction R13456. No gene is listed for this step.
Step 8: 2-Polyprenyl-3-methyl-6-methoxy-1,4-benzoquinone => 2-Polyprenyl-3-methyl-5-hydroxy-6-methoxy-1,4-benzoquinone. 2-Polyprenyl-3-methyl-6-methoxy-1,4-benzoquinone + NADH + Oxygen <=> 2-Polyprenyl-3-methyl-5-hydroxy-6-methoxy-1,4-benzoquinone + NAD+ + H2O (R13408, EC 1.14.13.253). Catalysed by 3-demethoxyubiquinone 3-hydroxylase (NADH): 120027839, 120036278.
Step 9: 2-Polyprenyl-3-methyl-5-hydroxy-6-methoxy-1,4-benzoquinone => Ubiquinone. 2-Polyprenyl-3-methyl-5-hydroxy-6-methoxy-1,4-benzoquinone + S-Adenosyl-L-methionine <=> Ubiquinone + S-Adenosyl-L-homocysteine (R08781, EC 2.1.1.64). Catalysed by polyprenyldihydroxybenzoate methyltransferase / 3-demethylubiquinol 3-O-methyltransferase: coq3, 120048261.

[Reaction sequence 4]
Step 1: IMP => N6-(1,2-Dicarboxyethyl)-AMP. GTP + IMP + L-Aspartate <=> GDP + Orthophosphate + N6-(1,2-Dicarboxyethyl)-AMP (R01135, EC 6.3.4.4). Catalysed by adenylosuccinate synthase: 120019018, 120021193, 120023684, 120024438, adss2 (120029608), 120045747, 120057247, 120060244.
Step 2: N6-(1,2-Dicarboxyethyl)-AMP => AMP. N6-(1,2-Dicarboxyethyl)-AMP <=> Fumarate + AMP (R01083, EC 4.3.2.2). Catalysed by adenylosuccinate lyase: 120034335, adsl (120034505).
Step 3: AMP => ADP. ATP + AMP <=> 2 ADP (R00127, EC 2.7.4.3). Catalysed by adenylate kinase: 120021627, 120022179, ak7a (120024262), 120024923, 120026281, 120027259, ak8 (120044848), 120052656, ak4 (120054558), ak7b (120060473); adenylate kinase: ak6 (120063444); adenylate/nucleoside-diphosphate kinase: ak9 (120019335). Alternatively: Nucleoside triphosphate + AMP <=> NDP + ADP (R00333, EC 2.7.4.10). Catalysed by nucleoside-triphosphate--adenylate kinase: ak3 (120025887), 120044198.
Step 4: ADP => ATP. ATP + NDP <=> ADP + Nucleoside triphosphate (R00331, EC 2.7.4.6). Catalysed by nucleoside-diphosphate kinase: nme6 (120019491), 120024509, nme2a (120029940), 120033576, nme3 (120033600), 120034173, 120044519, 120046101, nme7 (120053610); adenylate/nucleoside-diphosphate kinase: ak9.

[Reaction sequence 5]
Step 1: UMP <=> UDP. ATP + UMP <=> ADP + UDP (R00158, EC 2.7.4.14). Catalysed by UMP-CMP kinase: 120020563, 120055765; UMP-CMP kinase 2, mitochondrial: cmpk2 (120023421).
Step 2: UDP <=> UTP. ATP + UDP <=> ADP + UTP (R00156, EC 2.7.4.6). Catalysed by nucleoside-diphosphate kinase: nme6, 120024509, nme2a, 120033576, nme3, 120034173, 120044519, 120046101, nme7; adenylate/nucleoside-diphosphate kinase: ak9.
Step 3: UTP => CTP. ATP + UTP + Ammonia <=> ADP + Orthophosphate + CTP (R00571, EC 6.3.4.2). Catalysed by CTP synthase: 120022239, 120027373, 120030882. Alternatively: ATP + UTP + L-Glutamine + H2O <=> ADP + Orthophosphate + CTP + L-Glutamate (R00573, EC 6.3.4.2). Catalysed by CTP synthase: 120022239, 120027373, 120030882.
Step 4: CTP <=> CDP. ATP + CDP <=> ADP + CTP (R00570, EC 2.7.4.6). Catalysed by nucleoside-diphosphate kinase: nme6, 120024509, nme2a, 120033576, nme3, 120034173, 120044519, 120046101, nme7; adenylate/nucleoside-diphosphate kinase: ak9.

[Reaction sequence 6]
Step 1: Tetrahydrofolate => 5,10-Methylenetetrahydrofolate. 5,10-Methylenetetrahydrofolate + Glycine + H2O <=> Tetrahydrofolate + L-Serine (R00945, EC 2.1.2.1). Catalysed by glycine hydroxymethyltransferase: shmt2 (120057762).
Step 2: 5,10-Methylenetetrahydrofolate <=> 5,10-Methenyltetrahydrofolate. 5,10-Methylenetetrahydrofolate + NADP+ <=> 5,10-Methenyltetrahydrofolate + NADPH (R01220, EC 1.5.1.5). Catalysed by methylenetetrahydrofolate dehydrogenase (NADP+) / methenyltetrahydrofolate cyclohydrolase / formyltetrahydrofolate synthetase: 120019604, 120060253. Alternatively: 5,10-Methylenetetrahydrofolate + NAD+ <=> 5,10-Methenyltetrahydrofolate + NADH (R01218, EC 1.5.1.15). Catalysed by methylenetetrahydrofolate dehydrogenase(NAD+) / 5,10-methenyltetrahydrofolate cyclohydrolase: 120054770, mthfd2l (120062825), mthfd2 (120062996).
Step 3: 5,10-Methenyltetrahydrofolate <=> 10-Formyltetrahydrofolate. 5,10-Methenyltetrahydrofolate + H2O <=> 10-Formyltetrahydrofolate + H+ (R01655, EC 3.5.4.9). Catalysed by methylenetetrahydrofolate dehydrogenase (NADP+) / methenyltetrahydrofolate cyclohydrolase / formyltetrahydrofolate synthetase: 120019604, 120060253; methylenetetrahydrofolate dehydrogenase(NAD+) / 5,10-methenyltetrahydrofolate cyclohydrolase: 120054770, mthfd2l, mthfd2.
Step 4: 10-Formyltetrahydrofolate => Tetrahydrofolate. Tetrahydrofolate + Formate + ATP <=> ADP + Orthophosphate + 10-Formyltetrahydrofolate (R00943, EC 6.3.4.3). Catalysed by methylenetetrahydrofolate dehydrogenase (NADP+) / methenyltetrahydrofolate cyclohydrolase / formyltetrahydrofolate synthetase: 120019604, 120060253; monofunctional C1-tetrahydrofolate synthase, mitochondrial: mthfd1l (120019072).

[Reaction sequence 7]
Step 1: Pantothenate => D-4'-Phosphopantothenate. ATP + Pantothenate <=> ADP + D-4'-Phosphopantothenate (R03018, EC 2.7.1.33). Catalysed by type II pantothenate kinase: 120029347, 120029829, 120038939, pank1a (120046075), pank1b (120046145).
Step 2: D-4'-Phosphopantothenate => (R)-4'-Phosphopantothenoyl-L-cysteine. ATP + D-4'-Phosphopantothenate + L-Cysteine <=> AMP + Diphosphate + (R)-4'-Phosphopantothenoyl-L-cysteine (R04230, EC 6.3.2.51). Catalysed by phosphopantothenate---cysteine ligase (ATP): ppcs (120065629).
Step 3: (R)-4'-Phosphopantothenoyl-L-cysteine => Pantetheine 4'-phosphate. (R)-4'-Phosphopantothenoyl-L-cysteine <=> Pantetheine 4'-phosphate + CO2 (R03269, EC 4.1.1.36). Catalysed by phosphopantothenoylcysteine decarboxylase: ppcdc (120038579).
Step 4: Pantetheine 4'-phosphate => Dephospho-CoA. ATP + Pantetheine 4'-phosphate <=> Diphosphate + Dephospho-CoA (R03035, EC 2.7.7.3). Catalysed by phosphopantetheine adenylyltransferase / dephospho-CoA kinase: coasy (120046353).
Step 5: Dephospho-CoA => CoA. ATP + Dephospho-CoA <=> ADP + CoA (R00130, EC 2.7.1.24). Catalysed by dephospho-CoA kinase: dcakd (120046355); phosphopantetheine adenylyltransferase / dephospho-CoA kinase: coasy.

[Reaction sequence 8]
Step 1: GTP => (8S)-3',8-Cyclo-7,8-dihydroguanosine 5'-triphosphate. GTP + S-Adenosyl-L-methionine + Reduced acceptor <=> (8S)-3',8-Cyclo-7,8-dihydroguanosine 5'-triphosphate + 5'-Deoxyadenosine + L-Methionine + Acceptor (R09394, EC 4.1.99.22). Catalysed by GTP 3',8-cyclase / cyclic pyranopterin monophosphate synthase: 120023556, mocs1 (120025166).
Step 2: (8S)-3',8-Cyclo-7,8-dihydroguanosine 5'-triphosphate => Precursor Z. (8S)-3',8-Cyclo-7,8-dihydroguanosine 5'-triphosphate + H2O <=> Precursor Z + Diphosphate (R11372, EC 4.6.1.17). Catalysed by GTP 3',8-cyclase / cyclic pyranopterin monophosphate synthase: 120023556, mocs1.
Step 3: Precursor Z => Molybdopterin. Precursor Z + 2 Thiocarboxy-[sulfur-carrier protein] <=> Molybdopterin + 2 Sulfur-carrier protein (R09395, EC 2.8.1.12). Catalysed by molybdopterin synthase catalytic subunit: 120026276.
Step 4: Molybdopterin => Adenylated molybdopterin. ATP + Molybdopterin <=> Diphosphate + Adenylated molybdopterin (R09726, EC 2.7.7.75). Catalysed by gephyrin: 120023464, 120024378, 120060478.
Step 5: Adenylated molybdopterin => Molybdoenzyme molybdenum cofactor. Adenylated molybdopterin + Molybdate <=> Molybdoenzyme molybdenum cofactor + AMP + H2O (R09735, EC 2.10.1.1). Catalysed by gephyrin: 120023464, 120024378, 120060478.

[Reaction sequence 9]
Step 1: L-Glutamate => gamma-L-Glutamyl-L-cysteine. ATP + L-Glutamate + L-Cysteine <=> ADP + Orthophosphate + gamma-L-Glutamyl-L-cysteine (R00894, EC 6.3.2.2). Catalysed by glutamate---cysteine ligase catalytic subunit: gclc (120029332), 120046641; glutamate---cysteine ligase regulatory subunit: 120052510, gclm (120054487).
Step 2: gamma-L-Glutamyl-L-cysteine => Glutathione. ATP + gamma-L-Glutamyl-L-cysteine + Glycine <=> ADP + Orthophosphate + Glutathione (R00497, EC 6.3.2.3). Catalysed by glutathione synthase: gss (120059328).

[Reaction sequence 10 (genes listed for only part of it)]
Step 1: D-Glucose 1-phosphate => UDP-glucose. UTP + D-Glucose 1-phosphate <=> Diphosphate + UDP-glucose (R00289, EC 2.7.7.9). Catalysed by UTP--glucose-1-phosphate uridylyltransferase: 120032407, 120041727, 120042934, 120065467.
Step 2: UDP-glucose => UDP-glucuronate. UDP-glucose + H2O + 2 NAD+ <=> UDP-glucuronate + 2 NADH + 2 H+ (R00286, EC 1.1.1.22). Catalysed by UDPglucose 6-dehydrogenase: 120021731, 120056633.
Step 3: UDP-glucuronate => beta-D-Glucuronoside. UDP-glucuronate + ROH <=> UDP + beta-D-Glucuronoside (R01383, EC 2.4.1.17). Catalysed by glucuronosyltransferase: 120020664, ugt5g2 (120021028), 120025251, 120025253, 120025254, 120025256, 120025905, 120030447, 120042624, 120045119, 120046357, 120046563, 120046571, 120046577, 120049604, 120051164, 120056821, 120057699, ugt5e1 (120061240), 120063118, 120064326, 120064404, 120066452.
Step 4: beta-D-Glucuronoside => D-Glucuronate. H2O + beta-D-Glucuronoside <=> D-Glucuronate + Alcohol (R01478, EC 3.2.1.31). Catalysed by beta-glucuronidase: 120032715, 120056817.
Step 5: D-Glucuronate => L-Gulonate. L-Gulonate + NADP+ <=> D-Glucuronate + NADPH + H+ (R01481, EC 1.1.1.2). Catalysed by alcohol dehydrogenase (NADP+): 120052646, 120054553, akr1a1a (120063312).
Step 6: L-Gulonate => L-Gulono-1,4-lactone. L-Gulono-1,4-lactone + H2O <=> L-Gulonate (R02933, EC 3.1.1.17). Catalysed by gluconolactonase: 120033683, 120051463.
Step 7: L-Gulono-1,4-lactone => Ascorbate. Reaction R03184 then R00647 or R10053. No gene is listed for this step.

[Reaction sequence 11]
Step 1: L-Glutamine => Carbamoyl phosphate. 2 ATP + L-Glutamine + HCO3- + H2O <=> 2 ADP + Orthophosphate + L-Glutamate + Carbamoyl phosphate (R00575, EC 6.3.5.5). Catalysed by carbamoyl-phosphate synthase / aspartate carbamoyltransferase / dihydroorotase: 120019759, 120024029.
Step 2: Carbamoyl phosphate => N-Carbamoyl-L-aspartate. Carbamoyl phosphate + L-Aspartate <=> Orthophosphate + N-Carbamoyl-L-aspartate (R01397, EC 2.1.3.2). Catalysed by carbamoyl-phosphate synthase / aspartate carbamoyltransferase / dihydroorotase: 120019759, 120024029.
Step 3: N-Carbamoyl-L-aspartate => (S)-Dihydroorotate. (S)-Dihydroorotate + H2O <=> N-Carbamoyl-L-aspartate (R01993, EC 3.5.2.3). Catalysed by carbamoyl-phosphate synthase / aspartate carbamoyltransferase / dihydroorotase: 120019759, 120024029.
Step 4: (S)-Dihydroorotate => Orotate. (S)-Dihydroorotate + Quinone <=> Orotate + Hydroquinone (R01868, EC 1.3.5.2). Catalysed by dihydroorotate dehydrogenase: 120025264, 120046375.
Step 5: Orotate + 5-Phospho-alpha-D-ribose 1-diphosphate => Orotidine 5'-phosphate. Orotidine 5'-phosphate + Diphosphate <=> Orotate + 5-Phospho-alpha-D-ribose 1-diphosphate (R01870, EC 2.4.2.10). Catalysed by uridine monophosphate synthetase: 120057849, 120063855.
Step 6: Orotidine 5'-phosphate => UMP. Orotidine 5'-phosphate <=> UMP + CO2 (R00965, EC 4.1.1.23). Catalysed by uridine monophosphate synthetase: 120057849, 120063855.

[Reaction sequence 12 (genes listed for only part of it)]
Step 1: L-Glutamyl-tRNA(Glu) => (S)-4-Amino-5-oxopentanoate. Reaction R04109. No gene is listed for this step.
Step 2: (S)-4-Amino-5-oxopentanoate => 5-Aminolevulinate. Reaction R02272. No gene is listed for this step.
Step 3: 5-Aminolevulinate => Porphobilinogen. Reaction R00036 (120021608, 120026151), as in step 2 of reaction sequence 1.
Step 4: Porphobilinogen => Hydroxymethylbilane. Reaction R00084 (120018828, 120028752, hmbsa), as in step 3 of reaction sequence 1.
Step 5: Hydroxymethylbilane => Uroporphyrinogen III. Reaction R03165 (120041332, uros), as in step 4 of reaction sequence 1.
Step 6: Uroporphyrinogen III => Coproporphyrinogen III. Reaction R03197 (120019985, 120055538), as in step 5 of reaction sequence 1.
Step 7: Coproporphyrinogen III => Coproporphyrin III. Coproporphyrinogen III + 3 Oxygen <=> Coproporphyrin III + 3 Hydrogen peroxide (R04178, EC 1.3.3.15). Catalysed by protoporphyrinogen/coproporphyrinogen III oxidase: 120031259, 120048538.
Step 8: Coproporphyrin III => Fe-coproporphyrin III. Fe-coproporphyrin III + 2 H+ <=> Coproporphyrin III + Fe2+ (R11329, EC 4.99.1.9). Catalysed by protoporphyrin/coproporphyrin ferrochelatase: fech.
Step 9: Fe-coproporphyrin III => Heme. Reaction R11522. No gene is listed for this step.

[Reaction sequence 13 (genes listed for only part of it)]
Step 1: L-Aspartate => Iminoaspartate. L-Aspartate + NAD+ <=> Iminoaspartate + NADH + H+ (R07410, EC 1.4.1.21). Catalysed by aspartate dehydrogenase: aspdh (120043782). Alternatively: L-Aspartate + NADP+ <=> Iminoaspartate + NADPH + H+ (R07407, EC 1.4.1.21). Catalysed by aspartate dehydrogenase: aspdh.
Step 2: Iminoaspartate => Quinolinate. Reaction R04292. No gene is listed for this step.
Step 3: Quinolinate => Nicotinate D-ribonucleotide. Reaction R03348 (120032846, 120066084), as in step 7 of reaction sequence 2.
Step 4: Nicotinate D-ribonucleotide => Deamino-NAD+. Reaction R03005 (120019813, nmnat3, 120055561, 120059309), as in step 8 of reaction sequence 2.
Step 5: Deamino-NAD+ => NAD+. Reaction R00257 (nadsyn1), as in step 9 of reaction sequence 2.

[Reaction sequence 14 (genes listed for only part of it)]
Step 1: Octanoyl-[acp] => [Glycine cleavage system H]-N6-octanoyl-L-lysine. Octanoyl-[acp] + Glycine cleavage system H <=> [Glycine cleavage system H]-N6-octanoyl-L-lysine + Acyl-carrier protein (R12428, EC 2.3.1.181). Catalysed by lipoyl(octanoyl) transferase 2: lipt2 (120018840).
Step 2: [Glycine cleavage system H]-N6-octanoyl-L-lysine => Dihydrolipoylprotein. Reaction R12424. No gene is listed for this step.
Step 3: Dihydrolipoylprotein => Enzyme N6-(dihydrolipoyl)lysine. Dihydrolipoylprotein + Lipoyl-carrier protein E2 <=> Glycine cleavage system H + Enzyme N6-(dihydrolipoyl)lysine (R12432, EC 2.3.1.204). Catalysed by lipoyltransferase 1: 120033402, 120051394.

[Further reactions]
* L-Glutamate => L-Glutamyl-tRNA(Glu). tRNA(Glu) + L-Glutamate + ATP <=> L-Glutamyl-tRNA(Glu) + Diphosphate + AMP (R05578, EC 6.1.1.17). Catalysed by glutamyl-tRNA synthetase: ears2 (120041711); bifunctional glutamyl/prolyl-tRNA synthetase: eprs1 (120023488), 120024692.
* Malonyl-[acp] methyl ester => 3-Ketoglutaryl-[acp] methyl ester. Malonyl-[acp] methyl ester + Malonyl-[acyl-carrier protein] <=> 3-Ketoglutaryl-[acp] methyl ester + CO2 + Acyl-carrier protein (R10115, EC 2.3.1.179). Catalysed by 3-oxoacyl-[acyl-carrier-protein] synthase II: oxsm (120022582).
* Glutaryl-[acp] methyl ester => 3-Ketopimeloyl-[acp] methyl ester. Glutaryl-[acp] methyl ester + Malonyl-[acyl-carrier protein] <=> 3-Ketopimeloyl-[acp] methyl ester + CO2 + Acyl-carrier protein (R10119, EC 2.3.1.179). Catalysed by 3-oxoacyl-[acyl-carrier-protein] synthase II: oxsm.
* Riboflavin => FMN. ATP + Riboflavin <=> ADP + FMN (R00549, EC 2.7.1.26). Catalysed by riboflavin kinase: rfk (120051134), 120063086.
* FMN => FAD. ATP + FMN <=> Diphosphate + FAD (R00161, EC 2.7.7.2). Catalysed by FAD synthetase: 120048817, 120048879.
* Cob(II)yrinate a,c diamide => Adenosyl cobyrinate a,c diamide. 2 ATP + 2 Cob(II)yrinate a,c diamide + [Reduced NADPH---hemoprotein reductase] <=> 2 Triphosphate + 2 Adenosyl cobyrinate a,c diamide + [Oxidized NADPH---hemoprotein reductase] (R12184, EC 2.5.1.17). Catalysed by cob(I)alamin adenosyltransferase: 120063074.
* D-Fructose 6-phosphate => D-Mannose 6-phosphate. D-Mannose 6-phosphate <=> D-Fructose 6-phosphate (R00772, EC 5.3.1.8). Catalysed by mannose-6-phosphate isomerase: 120066086.
* D-Mannose 6-phosphate <=> D-Mannose 1-phosphate (R01818, EC 5.4.2.8). Catalysed by phosphomannomutase: 120034049, 120037786.
* D-Mannose 1-phosphate => GDP-mannose. GTP + D-Mannose 1-phosphate <=> Diphosphate + GDP-mannose (R00885, EC 2.7.7.13). Catalysed by mannose-1-phosphate guanylyltransferase: 120058219, 120064421, gmppb (120065507).
* Dihydropteroate => Dihydrofolate. ATP + Dihydropteroate + L-Glutamate <=> ADP + Orthophosphate + Dihydrofolate (R02237, EC 6.3.2.17). Catalysed by folylpolyglutamate synthase: 120025870, 120063130.
* Dihydrofolate <=> Tetrahydrofolate. Tetrahydrofolate + NAD+ <=> Dihydrofolate + NADH + H+ (R00936, EC 1.5.1.3). Catalysed by dihydrofolate reductase: zgc:153031 (120054076), 120065925.
* Dihydrofolate <=> Tetrahydrofolate. Tetrahydrofolate + NADP+ <=> Dihydrofolate + NADPH + H+ (R00939, EC 1.5.1.3). Catalysed by dihydrofolate reductase: zgc:153031, 120065925.
* 2-Oxo-3-hydroxy-4-phosphobutanoate <=> O-Phospho-4-hydroxy-L-threonine. O-Phospho-4-hydroxy-L-threonine + 2-Oxoglutarate <=> 2-Oxo-3-hydroxy-4-phosphobutanoate + L-Glutamate (R05085, EC 2.6.1.52). Catalysed by phosphoserine aminotransferase: psat1 (120035334).
* Pyridoxine phosphate => Pyridoxal phosphate. Pyridoxine phosphate + Oxygen <=> Hydrogen peroxide + Pyridoxal phosphate (R00278, EC 1.4.3.5). Catalysed by pyridoxamine 5'-phosphate oxidase: 120029834, pnpo (120046197).
* Thiamin monophosphate => Thiamine. Thiamin monophosphate + H2O <=> Thiamine + Orthophosphate (R02135, EC 3.1.3.1). Catalysed by alkaline phosphatase: 120020548, alp3 (120041896), 120053602, 120053637, 120059460, 120065715.
* Thiamine => Thiamin diphosphate. ATP + Thiamine <=> AMP + Thiamin diphosphate (R00619, EC 2.7.6.2). Catalysed by thiamine pyrophosphokinase: tpk1 (120027770).
* L-Valine <=> 3-Methyl-2-oxobutanoic acid. L-Valine + 2-Oxoglutarate <=> 3-Methyl-2-oxobutanoic acid + L-Glutamate (R01214, EC 2.6.1.42). Catalysed by branched-chain amino acid aminotransferase: bcat1 (120032233), 120034397, 120040237.
* 3-Aminopropanal => beta-Alanine. 3-Aminopropanal + NAD+ + H2O <=> beta-Alanine + NADH + H+ (R00904, EC 1.2.1.3). Catalysed by aldehyde dehydrogenase (NAD+): 120031080, aldh16a1 (120032801), 120039096, 120039100, 120041789, 120048535, aldh3a2b (120057417), 120062489.
* Octanoyl-[acp] => [Lipoyl-carrier protein E2]-N6-octanoyl-L-lysine. Octanoyl-[acp] + Lipoyl-carrier protein E2 <=> [Lipoyl-carrier protein E2]-N6-octanoyl-L-lysine + Acyl-carrier protein (R12427, EC 2.3.1.181). Catalysed by lipoyltransferase 1: 120033402, 120051394.
* 7,8-Dihydroneopterin 3'-triphosphate => 7,8-Dihydroneopterin. 7,8-Dihydroneopterin 3'-triphosphate + 3 H2O <=> 7,8-Dihydroneopterin + 3 Orthophosphate (R04620, EC 3.1.3.1). Catalysed by alkaline phosphatase: 120020548, alp3, 120053602, 120053637, 120059460, 120065715.
* Phylloquinol => Vitamin K1 epoxide. Gla protein + Vitamin K1 epoxide + H2O <=> Gla protein precursor + Phylloquinol + CO2 + Oxygen (R05144, EC 4.1.1.90). Catalysed by vitamin K-dependent gamma-carboxylase: ggcx (120021309).
* Vitamin K1 epoxide => Phylloquinone. Phylloquinone + Oxidized dithiothreitol + H2O <=> Vitamin K1 epoxide + Dithiothreitol (R03511, EC 1.17.4.4). Catalysed by vitamin-K-epoxide reductase (warfarin-sensitive): vkorc1 (120017939), 120032726, 120056816.
* Phylloquinone => Phylloquinol. Phylloquinone + NADH + H+ <=> Phylloquinol + NAD+ (R03816, EC 1.6.5.2). Catalysed by NAD(P)H dehydrogenase (quinone): nqo1 (120025181).
* Heme => Heme O. Heme + H2O + trans,trans-Farnesyl diphosphate <=> Heme O + Diphosphate (R07411, EC 2.5.1.141). Catalysed by heme o synthase: cox10 (120029872).
* Heme O => Heme A. Heme O + H2O + 2 Acceptor <=> Heme A + 2 Reduced acceptor (R07412, EC 1.17.99.9). Catalysed by heme a synthase: cox15 (120046449).
* GTP => 7,8-Dihydroneopterin 3'-triphosphate. GTP + H2O <=> 7,8-Dihydroneopterin 3'-triphosphate + Formate (R00424, EC 3.5.4.16). Catalysed by GTP cyclohydrolase IA: 120023523, 120029485, 120045601, 120060534.
* 7,8-Dihydroneopterin 3'-triphosphate => 6-Pyruvoyltetrahydropterin. 7,8-Dihydroneopterin 3'-triphosphate <=> 6-Pyruvoyltetrahydropterin + Triphosphate (R04286, EC 4.2.3.12). Catalysed by 6-pyruvoyltetrahydropterin/6-carboxytetrahydropterin synthase: pts (120029723).
* 6-Pyruvoyltetrahydropterin => Tetrahydrobiopterin. Tetrahydrobiopterin + 2 NADP+ <=> 6-Pyruvoyltetrahydropterin + 2 NADPH + 2 H+ (R08208, EC 1.1.1.153). Catalysed by sepiapterin reductase: 120021296.
* Menaquinol => 2,3-Epoxymenaquinone. 2,3-Epoxymenaquinone + Gla protein + H2O <=> Menaquinol + Gla protein precursor + CO2 + Oxygen (R09991, EC 4.1.1.90). Catalysed by vitamin K-dependent gamma-carboxylase: ggcx.
* 2,3-Epoxymenaquinone => Menaquinone. 2,3-Epoxymenaquinone + Dithiothreitol <=> Menaquinone + Oxidized dithiothreitol + H2O (R09992, EC 1.17.4.4). Catalysed by vitamin-K-epoxide reductase (warfarin-sensitive): vkorc1, 120032726, 120056816.
* Menaquinone => Menaquinol. Menaquinone + H+ + NADH <=> Menaquinol + NAD+ (R02964, EC 1.6.5.2). Catalysed by NAD(P)H dehydrogenase (quinone): nqo1.
* NAD+ => NADP+. ATP + NAD+ <=> ADP + NADP+ (R00104, EC 2.7.1.23). Catalysed by NAD+ kinase: nadk2 (120025928), nadkb (120055664), 120059272, nadka (120061214).
* Dihydrofolate <=> Folate. Dihydrofolate + NAD+ <=> Folate + NADH + H+ (R02235, EC 1.5.1.3). Catalysed by dihydrofolate reductase: zgc:153031, 120065925.
* Folate => Tetrahydrofolate. Tetrahydrofolate + 2 NAD+ <=> Folate + 2 NADH + 2 H+ (R00937, EC 1.5.1.3). Catalysed by dihydrofolate reductase: zgc:153031, 120065925.
* Tetrahydrofolate <=> THF-L-glutamate. ATP + Tetrahydrofolate + L-Glutamate <=> ADP + Orthophosphate + THF-L-glutamate (R00942, EC 6.3.2.17). Catalysed by folylpolyglutamate synthase: 120025870, 120063130.
* Folate => Tetrahydrofolate. Tetrahydrofolate + 2 NADP+ <=> Folate + 2 NADPH + 2 H+ (R00940, EC 1.5.1.3). Catalysed by dihydrofolate reductase: zgc:153031, 120065925.
* Dihydrofolate <=> Folate. Dihydrofolate + NADP+ <=> Folate + NADPH + H+ (R02236, EC 1.5.1.3). Catalysed by dihydrofolate reductase: zgc:153031, 120065925.
* Enzyme N6-(dihydrolipoyl)lysine <=> Enzyme N6-(lipoyl)lysine. Enzyme N6-(dihydrolipoyl)lysine + NAD+ <=> Enzyme N6-(lipoyl)lysine + NADH + H+ (R07618, EC 1.8.1.4). Catalysed by dihydrolipoyl dehydrogenase: 120052383, 120066133.
* beta-Carotene => Retinal. beta-Carotene + Oxygen <=> 2 Retinal (R00032, EC 1.13.11.63). Catalysed by beta-carotene 15,15'-dioxygenase: 120025028, 120046805, 120046840.
* Pyridoxal <=> Pyridoxal phosphate. Pyridoxal phosphate + H2O <=> Pyridoxal + Orthophosphate (R00173, EC 3.1.3.74). Catalysed by pyridoxal phosphatase: 120025490, 120063324; pyridoxal phosphate phosphatase PHOSPHO2: 120042177, 120050538.
* Pyridoxal <=> Pyridoxal phosphate. ATP + Pyridoxal <=> ADP + Pyridoxal phosphate (R00174, EC 2.7.1.35). Catalysed by pyridoxine kinase: 120033597, 120050719, 120057892, 120064131.
* L-Methionine => S-Adenosyl-L-methionine. Orthophosphate + Diphosphate + S-Adenosyl-L-methionine <=> ATP + L-Methionine + H2O (R00177, EC 2.5.1.6). Catalysed by S-adenosylmethionine synthetase: 120017730, 120021312, 120024231, 120026270, mat2al (120045047), 120045478, 120046708, mat2b (120056422), 120063001.
* Nicotinate => Nicotinate D-ribonucleotide. Nicotinate D-ribonucleotide + Diphosphate + ADP + Orthophosphate <=> Nicotinate + 5-Phospho-alpha-D-ribose 1-diphosphate + ATP + H2O + H+ (R01724, EC 6.3.4.21). Catalysed by nicotinate phosphoribosyltransferase: naprt (120054968).
* Cob(I)alamin => Cobamide coenzyme. ATP + Cob(I)alamin <=> Triphosphate + Cobamide coenzyme (R01492, EC 2.5.1.17). Catalysed by cob(I)alamin adenosyltransferase: 120063074.
* Pyridoxine <=> Pyridoxine phosphate. ATP + Pyridoxine <=> ADP + Pyridoxine phosphate (R01909, EC 2.7.1.35). Catalysed by pyridoxine kinase: 120033597, 120050719, 120057892, 120064131.
* Pyridoxine <=> Pyridoxine phosphate. Pyridoxine + Orthophosphate <=> Pyridoxine phosphate + H2O (R01911, EC 3.1.3.74). Catalysed by pyridoxal phosphatase: 120025490, 120063324; pyridoxal phosphate phosphatase PHOSPHO2: 120042177, 120050538.
* Retinol <=> Retinal. Retinol + NAD+ <=> Retinal + NADH + H+ (R02124, EC 1.1.1.105). Catalysed by all-trans-retinol dehydrogenase (NAD+): 120020430, si:dkey-221h15.4 (120024278), sdr16c5b (120051101), 120055522.
* 3-(4-Hydroxyphenyl)pyruvate => Homogentisate. 3-(4-Hydroxyphenyl)pyruvate + Oxygen <=> Homogentisate + CO2 (R02521, EC 1.13.11.27). Catalysed by 4-hydroxyphenylpyruvate dioxygenase: 120054458, hpda (120056800), 120062722.
* L-Cysteine => [Enzyme]-S-sulfanylcysteine. [Enzyme]-cysteine + L-Cysteine <=> [Enzyme]-S-sulfanylcysteine + L-Alanine (R07460, EC 2.8.1.7). Catalysed by cysteine desulfurase: nfs1 (120064979).
* Retinol <=> Retinal. Retinol + NADP+ <=> Retinal + NADPH + H+ (R08379, EC 1.1.1.300). Catalysed by short-chain dehydrogenase/reductase 3: 120024688, 120058965, 120060732, 120064901; retinol dehydrogenase 12: 120022689, 120023819, 120027131, si:dkey-73n8.3 (120027903), 120027920, 120028008, 120028068, crdhl (120031007), rdh12 (120042452), 120050377, 120055272, si:ch211-107o10.3 (120066689); retinol dehydrogenase 13: 120046262.
* 7,8-Dihydrobiopterin => Tetrahydrobiopterin. Tetrahydrobiopterin + NADP+ <=> 7,8-Dihydrobiopterin + NADPH + H+ (R11765, EC 1.5.1.3). Catalysed by dihydrofolate reductase: zgc:153031, 120065925.
* THF-polyglutamate <=> THF-polyglutamate. ATP + THF-polyglutamate(n) + L-Glutamate <=> ADP + Orthophosphate + THF-polyglutamate(n+1) (R04241, EC 6.3.2.17). Catalysed by folylpolyglutamate synthase: 120025870, 120063130.
* THF-polyglutamate => Tetrahydrofolate. THF-polyglutamate + (n-1) H2O <=> Tetrahydrofolate + (n-1) L-Glutamate (R04242, EC 3.4.19.9). Catalysed by gamma-glutamyl hydrolase: 120027805, zgc:171566 (120037226), 120051003, gghl (120062797).

Name of this pathway: Biosynthesis of cofactors - Salvelinus namaycush (lake trout)
KEGG pathway snh01240
Class: Pathway map

[Modules complete in this genome]
* Ubiquinone biosynthesis, eukaryotes, 4-hydroxybenzoate + polyprenyl-PP => ubiquinone (M00128)
* Adenine ribonucleotide biosynthesis, IMP => ADP,ATP (M00049)
* Pyrimidine ribonucleotide biosynthesis, UMP => UDP/UTP,CDP/CTP (M00052)
* C1-unit interconversion, eukaryotes (M00141)
* Glutathione biosynthesis, glutamate => glutathione (M00118)
* Coenzyme A biosynthesis, pantothenate => CoA (M00120)
* Heme biosynthesis, animals and fungi, glycine => heme (M00868)
* Tetrahydrobiopterin biosynthesis, GTP => BH4 (M00842)
* Molybdenum cofactor biosynthesis, GTP => molybdenum cofactor (M00880)
* NAD biosynthesis, tryptophan => quinolinate => NAD (M00912)
